One subsystem of 1496.3128.PATRIC.KEGGprot.bhi (csbl/cdifficile_diet_interactions), a genome-scale metabolic model of an organism or community that the file does not name: 7 reactions and 18 genes.
The model file names no subsystems; reactions are grouped by the subsystem or pathway that their identifiers have in BiGG, VMH, KEGG or MetaCyc, so a group may be only a fragment of its pathway.
Identifiers like cdc:CD196_3382 are KEGG genes, often of other species, which seem to stand in for this genome's matching genes.

reaction | equation | compartment | EC | gene rule | PMID
ATP:carbamate phosphotransferase | Carbamate + ATP <=> ADP + Carbamoylphosphate | cytosol | 2.7.2.2 | haxi:HAALTHF_04080n or cdc:CD196_3382 or ctc:CTC_01706 or cdf:CD630_35890 or cdc:CD196_3383 or cdf:CD630_35880 | -
ethylnitronate:oxygen 2-oxidoreductase (nitrite-forming) | Ethylnitronate + O2 + H+ + FMNH2 <=> H2O + FMN + Acetaldehyde + Nitrite | cytosol | 1.13.12.16 | pdc:CDIF630_02349 or amij:EQM06_11510 | -
ammonium-hydroxide:NADP+ oxidoreductase | 3 NADH + Nitrite + 4 H+ => 3 NAD + NH4OH + H2O | cytosol | 1.7.1.4 | cbj:H04402_01403 or fva:FV113G1_06790 or cia:BEN51_09555 or ctc:CTC_02521 | -
Ferredoxin--Nitrite Reductase | 7 H+ + Nitrite + 6 Reducedferredoxin <=> 2 H2O + NH3 + 6 Oxidizedferredoxin | cytosol | 1.7.7.1 | cdf:CD630_24310 | -
reduced ferredoxin:dinitrogen oxidoreductase (ATP-hydrolysing) | N2 + 16 H2O + 16 ATP + 8 Reducedferredoxin <=> H2 + 16 ADP + 16 Phosphate + 2 NH3 + 6 H+ + 8 Oxidizedferredoxin | cytosol | 1.18.6.1 | mzi:HWN40_01995 or metf:CFE53_03355 | -
Hydroxylamine Reductase (Nadh) | Hydroxylamine + NADH + 2 H+ => H2O + NAD + NH3 | cytosol | 1.7.1.10, 1.7.99.1 | cdc:CD196_2031 | -
Nitrile aminohydrolase | R-CN + 2 H2O <=> NH3 + Carboxylic acid | cytosol | 3.5.5.1, 3.5.5.2, 3.5.5.5 | lrs:PX52LOC_04805 or cdc:CD196_2686 | -

Subsystem: Nitrogen metabolism